Steroid degradation - Salmonella enterica subsp. enterica serovar Gallinarum/pullorum RKS5078
KEGG pathway sel00984
Organism: Salmonella enterica subsp. enterica serovar Gallinarum/pullorum RKS5078 (Prokaryotes > Bacteria > Enterobacteria > Salmonella)
Projected from a reference pathway through KEGG orthologs, so not all of it need apply to this organism.
Class: Metabolism > Xenobiotics biodegradation and metabolism

## Reactions
3-[(3aS,4S,5R,7aS)-5-Hydroxy-7a-methyl-1-oxooctahydro-1H-inden-4-yl]-3-oxopropanoyl-CoA => Acetyl-CoA + (3aS,4S,5R,7aS)-5-Hydroxy-7a-methyl-1-oxooctahydro-1H-indene-4-carboxyl-CoA. 3-[(3aS,4S,5R,7aS)-5-Hydroxy-7a-methyl-1-oxooctahydro-1H-inden-4-yl]-3-oxopropanoyl-CoA + CoA <=> (3aS,4S,5R,7aS)-5-Hydroxy-7a-methyl-1-oxooctahydro-1H-indene-4-carboxyl-CoA + Acetyl-CoA (R13479, EC 2.3.1.16). Catalysed by acetyl-CoA acyltransferase: yfcY (SPUL_0495), fadA (SPUL_3450).
9-Carboxy-6-methyl-3,7-dioxononanoyl-CoA => Acetyl-CoA + 7-Carboxy-4-methyl-5-oxoheptanoyl-CoA. 9-Carboxy-6-methyl-3,7-dioxononanoyl-CoA + CoA <=> 7-Carboxy-4-methyl-5-oxoheptanoyl-CoA + Acetyl-CoA (R13483, EC 2.3.1.16). Catalysed by acetyl-CoA acyltransferase: yfcY, fadA.
3,24-Dioxocholest-4-en-26-oyl-CoA => Propanoyl-CoA + 3-Oxochol-4-en-24-oyl-CoA. 3,24-Dioxocholest-4-en-26-oyl-CoA + CoA <=> 3-Oxochol-4-en-24-oyl-CoA + Propanoyl-CoA (R13467, EC 2.3.1.16). Catalysed by acetyl-CoA acyltransferase: yfcY, fadA.
3,22-Dioxochol-4-en-24-oyl-CoA => Acetyl-CoA + 3-Oxopregnene-20-carboxyl-CoA. 3,22-Dioxochol-4-en-24-oyl-CoA + CoA <=> 3-Oxopregnene-20-carboxyl-CoA + Acetyl-CoA (R13471, EC 2.3.1.16). Catalysed by acetyl-CoA acyltransferase: yfcY, fadA.
